Organism: Bos taurus
Category: Metabolite Pathway / Metabolic
Propagated by homology from SMP0017498

Description:
A triglyceride (TG, triacylglycerol, TAG, or triacylglyceride) is an ester derived from glycerol and three fatty acids. Triglycerides are the main constituents of body fat in humans and other animals, as well as vegetable fat. They are also present in the blood to enable the bidirectional transference of adipose fat and blood glucose from the liver, and are a major component of human skin oils. (Wikipedia) De novo biosynthesis of triglycerides is also known as the phosphatidic acid pathway, and it is mainly associated with the liver and adipose tissue. All membrane-localized enzymes are coloured dark green in the image. First, dihydroxyacetone phosphate (or glycerone phosphate) from glycolysis is used by the cytosolic enzyme glycerol-3-phosphate dehydrogenase [NAD(+)] to synthesize sn-glycerol 3-phosphate. Second, the mitochondrial outer membrane enzyme glycerol-3-phosphate acyltransferase esterifies an acyl-group to the sn-1 position of sn-glycerol 3-phosphate to form 1-acyl-sn-glycerol 3-phosphate (lysophosphatidic acid or LPA). The next three steps are localized to the endoplasmic reticulum membrane. The enzyme 1-acyl-sn-glycerol-3-phosphate acyltransferase converts LPA into phosphatidic acid (1,2-diacyl-sn-glycerol 3-phosphate) by esterifying an acyl-group to the sn-2 position of the glycerol backbone. Next, magnesium-dependent phosphatidate phosphatase catalyzes the conversion of phosphatidic acid into diacylglycerol. Last, the enzyme diacylglycerol O-acyltransferase synthesizes triacylglycerol from diacylglycerol and a fatty acyl-CoA.

Proteins:
Glycerol-3-phosphate dehydrogenase [NAD(+)], cytoplasmic (GPD1, Q5EA88)

Metabolites:
Coenzyme A; DG(15:0/18:4(6Z,9Z,12Z,15Z)/0:0); Dihydroxyacetone phosphate; Glycerol 3-phosphate; Hydrogen Ion; Linoleoyl-CoA; LysoPA(15:0/0:0); NAD; NADH; PA(15:0/18:4(6Z,9Z,12Z,15Z)); Pentadecanoyl-CoA; Phosphate; Stearidonoyl-CoA; TG(15:0/18:4(6Z,9Z,12Z,15Z)/18:2(9Z,12Z)); Water

Reactions among these elements:
1. Dihydroxyacetone phosphate + NADH => Glycerol 3-phosphate + NAD; catalysed by Glycerol-3-phosphate dehydrogenase [NAD(+)], cytoplasmic (GPD1)
2. Pentadecanoyl-CoA + Glycerol 3-phosphate => Coenzyme A + LysoPA(15:0/0:0); catalysed by Glycerol-3-phosphate acyltransferase (GNPAT), glycerol-3-phosphate acyltransferase
3. LysoPA(15:0/0:0) + Stearidonoyl-CoA => Coenzyme A + PA(15:0/18:4(6Z,9Z,12Z,15Z)); catalysed by 1-Acyl-sn-glycerol-3-phosphate acyltransferase (AGPAT1)
4. PA(15:0/18:4(6Z,9Z,12Z,15Z)) + Water => DG(15:0/18:4(6Z,9Z,12Z,15Z)/0:0) + Phosphate; catalysed by Phosphatidate phosphatase
5. DG(15:0/18:4(6Z,9Z,12Z,15Z)/0:0) + Linoleoyl-CoA => TG(15:0/18:4(6Z,9Z,12Z,15Z)/18:2(9Z,12Z)) + Coenzyme A; catalysed by Diacylglycerol O-acyltransferase

References:
PMID 16305752, PMID 16276094, PMID 11860120, PMID 19393038, PMID 11827942, PMID 12077321

Pathway: De Novo Triacylglycerol Biosynthesis TG(15:0/18:4(6Z,9Z,12Z,15Z)/18:2(9Z,12Z)) (SMP0151712)